One subsystem of Path2Models BMID000000142097, a genome-scale metabolic model of Sulfolobus acidocaldarius N8: 5 reactions and 4 genes.
The model assigns no subsystems; reactions are grouped by the KEGG pathway of their KEGG reaction, so a group may be only a fragment of its pathway. Arrows are two-way because the pipeline did not curate directions.

1. D-glyceraldehyde-3-phosphate aldose-ketose-isomerase, EC 5.3.1.1
   glycerone phosphate <-> D-glyceraldehyde 3-phosphate  (intracellular)
   Genes: tpiA [SacN8_00555]

2. 1D-myo-inositol-3-phosphate lyase (isomerizing), EC 5.5.1.4
   beta-D-glucose 6-phosphate(2-) <-> 1D-myo-inositol 3-phosphate(2-)  (intracellular)
   Genes: SACN8_RS06790 [SacN8_06905] or SACN8_RS11090 [SacN8_11390]

3. 1D-myo-Inositol 3-phosphate phosphohydrolase, EC 3.1.3.25
   H2O + 1D-myo-inositol 3-phosphate(2-) <-> myo-inositol + phosphate  (intracellular)
   Genes: SACN8_RS04440 [SacN8_04510]

4. 1D-myo-Inositol 4-phosphate phosphohydrolase, EC 3.1.3.25
   H2O + 1D-myo-inositol 4-phosphate(2-) <-> myo-inositol + phosphate  (intracellular)
   Genes: SACN8_RS04440 [SacN8_04510]

5. 1D-myo-Inositol 1-phosphate phosphohydrolase, EC 3.1.3.25
   H2O + 1D-myo-inositol 1-phosphate(2-) <-> myo-inositol + phosphate  (intracellular)
   Genes: SACN8_RS04440 [SacN8_04510]

Genes: tpiA, SACN8_RS04440, SACN8_RS06790, SACN8_RS11090

Subsystem: Inositol phosphate metabolism